AGORA2 Corynebacterium pseudodiphtheriticum DSM 44287: Valine, leucine, and isoleucine metabolism
Organism: Corynebacterium pseudodiphtheriticum DSM 44287
24 reactions and 15 genes.

1. (R)-2,3-Dihydroxy-3-methylpentanoate:NADP+ oxidoreductase, EC 1.1.1.86
   (R)-2,3-Dihydroxy-3-methylpentanoate + NADP+ ⇌ (R)-3-Hydroxy-3-methyl-2-oxopentanoate + H+ + NADPH  (cytosol)
   Genes: O146_RS0104395

2. (S)-2-Aceto-2-hydroxybutanoate isomerase, EC 1.1.1.86, 5.4.99.3
   (S)-2-Aceto-2-hydroxybutanoate ⇌ (R)-3-Hydroxy-3-methyl-2-oxopentanoate  (cytosol)
   Genes: O146_RS0104395

3. acyl-CoA dehydrogenase (Isobutiryl-CoA), EC 1.3.8.1
   2 isobutyryl-CoA(4-) + O2 → 2 2-Methylprop-2-enoyl-CoA + 2 H2O  (cytosol)
   Genes: O146_RS0103205

4. dihydroxy-acid dehydratase (2,3-dihydroxy-3-methylbutanoate), EC 4.2.1.9
   (R)-2,3-Dihydroxy-3-methylbutanoate → 3-methyl-2-oxobutanoate + H2O  (cytosol)
   Genes: O146_RS0104370

5. 3-methyl-2-oxobutanoate synthase, EC 2.3.3.13, 4.1.3.12
   3-Carboxy-3-hydroxy-4-methylpentanoate + CoA + H+ ⇌ 3-methyl-2-oxobutanoate + Acetyl-CoA + H2O  (cytosol)
   Genes: O146_RS0101075

6. Valine Transaminase, EC 2.6.1.42, 2.6.1.6
   2-Oxoglutarate + L-valine ⇌ 3-methyl-2-oxobutanoate + L-glutamate  (cytosol)
   Genes: O146_RS0109585

7. Isoleucine Transaminase, EC 2.6.1.42
   2-Oxoglutarate + L-isoleucine ⇌ 3-methyl-2-oxopentanoate + L-glutamate  (cytosol)
   Genes: O146_RS0109585

8. 2-oxoisovalerate dehydrogenase (acylating; 3-methyl-2-oxopentanoate), EC 1.2.1.25
   3-methyl-2-oxopentanoate + CoA + NAD+ → 2-methylbutanoyl-CoA(4-) + CO2 + NADH  (cytosol)

9. (S)-2-methylbutanoyl-CoA:oxygen 2,3-oxidoreductase, EC 1.3.8.1
   2 2-methylbutanoyl-CoA(4-) + O2 → 2 2-methylcrotonoyl-CoA(4-) + 2 H2O  (cytosol)
   Genes: O146_RS0103205

10. Leucine Transaminase, EC 2.6.1.42, 2.6.1.6, 2.6.1.67
   2-Oxoglutarate + L-leucine ⇌ 4-methyl-2-oxopentanoate + L-glutamate  (cytosol)
   Genes: O146_RS0109585

11. 2-oxoisovalerate dehydrogenase (acylating; 4-methyl-2-oxopentaoate), EC 1.2.1.25
   4-methyl-2-oxopentanoate + CoA + NAD+ ⇌ CO2 + Isovaleryl-CoA + NADH  (cytosol)

12. Dihydroxy-acid dehydratase (2,3-dihydroxy-3-methylpentanoate), EC 4.2.1.9
   (R)-2,3-Dihydroxy-3-methylpentanoate → 3-methyl-2-oxopentanoate + H2O  (cytosol)
   Genes: O146_RS0104370

13. 3 hydroxyisobutyrate dehydrogenase, EC 1.1.1.31
   3-hydroxy-2-methylpropanoate + NAD+ → 2-methyl-3-oxopropanoate + H+ + NADH  (cytosol)
   Genes: O146_RS0106585

14. 3-isopropylmalate dehydrogenase (EC 1.1.1.85)
   3-Carboxy-2-hydroxy-4-methylpentanoate + NAD+ ⇌ 3-Carboxy-4-methyl-2-oxopentanoate + H+ + NADH  (cytosol)
   Genes: O146_RS0104425

15. 3-isopropylmalate dehydratase, EC 4.2.1.33
   3-Carboxy-2-hydroxy-4-methylpentanoate ⇌ 2-Isopropylmaleate + H2O  (cytosol)
   Genes: O146_RS0104585 or O146_RS0104580 or (O146_RS0104585 and O146_RS0104580)

16. 2-isopropylmalate hydratase, EC 4.2.1.33
   2-Isopropylmaleate + H2O ⇌ 3-Carboxy-3-hydroxy-4-methylpentanoate  (cytosol)
   Genes: O146_RS0104585 or O146_RS0104580 or (O146_RS0104580 and O146_RS0104585)

17. ketol-acid reductoisomerase (2,3-dihydroxy-3-methylbutanoate), EC 1.1.1.86
   (R)-2,3-Dihydroxy-3-methylbutanoate + NADP+ ⇌ (S)-2-Acetolactate + H+ + NADPH  (cytosol)
   Genes: O146_RS0104395

18. 2-Acetolactate pyruvate-lyase (carboxylating), EC 2.2.1.6
   (S)-2-Acetolactate + Thiamine diphosphate ⇌ Hydroxy ethyl Thiamin diphosphate + Pyruvate  (cytosol)
   Genes: O146_RS0104390 and O146_RS0104385

19. (S)-2-Aceto-2-hydroxybutanoate pyruvate-lyase (carboxylating), EC 2.2.1.6
   2-Oxobutanoate + Hydroxy ethyl Thiamin diphosphate ⇌ (S)-2-Aceto-2-hydroxybutanoate + Thiamine diphosphate  (cytosol)
   Genes: O146_RS0104385 and O146_RS0104390

20. pyruvatethiamin diphosphate acetaldehydetransferase, EC 2.2.1.6
   H+ + Pyruvate + Thiamine diphosphate → CO2 + Hydroxy ethyl Thiamin diphosphate  (cytosol)
   Genes: O146_RS0107765 or (O146_RS0104390 and O146_RS0104385) or O146_RS0103020

21. Lipoamide synthase, EC 1.2.4.1
   S-Acetyldihydrolipoamide + Thiamine diphosphate → Hydroxy ethyl Thiamin diphosphate + lipoamide  (cytosol)
   Genes: O146_RS0103020

22. (S)-2-Acetolactate isomerase, EC 5.4.99.3, 1.1.1.86
   (S)-2-Acetolactate ⇌ 2-Oxo-3-hydroxyisovalerate  (cytosol)
   Genes: O146_RS0104395

23. ketol-acid reductoisomerase (2,3-dihydroxy-3-methylbutanoate), EC 1.1.1.86
   (R)-2,3-Dihydroxy-3-methylbutanoate + NADP+ ⇌ 2-Oxo-3-hydroxyisovalerate + H+ + NADPH  (cytosol)
   Genes: O146_RS0104395

24. 2-Methylacetyl-CoA thiolase, EC 2.3.1.16
   2-methylacetoacetyl-CoA(4-) + CoA → Acetyl-CoA + Propanoyl-CoA  (cytosol)
   Genes: O146_RS0100485 or O146_RS0106580

Genes: O146_RS0104395, O146_RS0101075, O146_RS0104385, O146_RS0104390, O146_RS0107765, O146_RS0103020, O146_RS0103205, O146_RS0104370, O146_RS0106585, O146_RS0109585, O146_RS0104425, O146_RS0104585, O146_RS0104580, O146_RS0100485, O146_RS0106580